# Cardiolipin Biosynthesis CL(8:0/18:0/i-19:0/i-19:0) (SMP0319894)

Organism: Mus musculus
Category: Metabolite Pathway / Metabolic

## Summary
Cardiolipin (CL) is an important component of the inner mitochondrial membrane where it constitutes about 20% of the total lipid composition. It is essential for the optimal function of numerous enzymes that are involved in mitochondrial energy metabolism (Wikipedia). Cardiolipin biosynthesis occurs mainly in the mitochondria, but there also exists an alternative synthesis route for CDP-diacylglycerol that takes place in the endoplasmic reticulum. This second route may supplement this pathway. All membrane-localized enzymes are coloured dark green in the image. First, dihydroxyacetone phosphate (or glycerone phosphate) from glycolysis is used by the cytosolic enzyme glycerol-3-phosphate dehydrogenase [NAD(+)] to synthesize sn-glycerol 3-phosphate. Second, the mitochondrial outer membrane enzyme glycerol-3-phosphate acyltransferase esterifies an acyl-group to the sn-1 position of sn-glycerol 3-phosphate to form 1-acyl-sn-glycerol 3-phosphate (lysophosphatidic acid or LPA). Third, the enzyme 1-acyl-sn-glycerol-3-phosphate acyltransferase converts LPA into phosphatidic acid (PA or 1,2-diacyl-sn-glycerol 3-phosphate) by esterifying an acyl-group to the sn-2 position of the glycerol backbone. PA is then transferred to the inner mitochondrial membrane to continue cardiolipin synthesis. Fourth, magnesium-dependent phosphatidate cytidylyltransferase catalyzes the conversion of PA into CDP-diacylglycerol. Fifth, CDP-diacylglycerol--glycerol-3-phosphate 3-phosphatidyltransferase synthesizes phosphatidylglycerophosphate (PGP). Sixth, phosphatidylglycerophosphatase and protein-tyrosine phosphatase dephosphorylates PGP to form phosphatidylglycerol (PG). Last, cardiolipin synthase catalyzes the synthesis of cardiolipin by transferring a phosphatidyl group from a second CDP-diacylglycerol to PG. It requires a divalent metal cation cofactor.

## References
PMID 3027100, PMID 3755721, PMID 3015943, PMID 1721057, PMID 16682971, PMID 16141072